AGORA2 Escherichia coli EC1735: Geraniol degradation
Organism: Escherichia coli EC1735
4 reactions and 8 genes.

reaction | equation | compartment | EC | gene rule | PMID
geranyl-diphosphate diphosphate-lyase [(3R)-linalool-forming] | Geranyl diphosphate + Water <=> (3R)-Linalool + Diphosphate | cytosol | - | BE10_RS19475 or WP_000424181.1 | -
geranial:NAD+ oxidoreductase | Water + Nicotinamide adenine dinucleotide + trans-Citral <=> Geranic acid + 2 proton + Nicotinamide adenine dinucleotide - reduced | cytosol | - | BE10_RS05410 or WP_000799956.1 | -
3-hydroxy-5-methylhex-4-enoyl-CoA:NAD+ oxidoreductase | 3-Hydroxy-5-methylhex-4-enoyl-CoA + Nicotinamide adenine dinucleotide <=> 5-Methyl-3-oxo-4-hexenoyl-CoA + proton + Nicotinamide adenine dinucleotide - reduced | cytosol | - | BE10_RS02955 or BE10_RS10500 | -
3-hydroxy-3-(4-methylpent-3-en-1-yl)glutaryl-CoA acetate-lyase | 3-Hydroxy-3-(4-methylpent-3-en-1-yl)glutaryl-CoA <=> 7-Methyl-3-oxo-6-octenoyl-CoA + Acetate | cytosol | - | WP_000224714.1 or BE10_RS06290 | -

Genes: BE10_RS19475, WP_000424181.1, BE10_RS05410, WP_000799956.1, BE10_RS02955, BE10_RS10500, WP_000224714.1, BE10_RS06290